Ubiquinone and other terpenoid-quinone biosynthesis in Butyricimonas virosa DSM 23226
Subsystem of AGORA 1.03 Butyricimonas virosa DSM 23226, a genome-scale metabolic model of Butyricimonas virosa DSM 23226. It holds 14 reactions and 8 genes.

- 2-Demethylmenaquinone 8 + S-Adenosyl-L-methionine <-> S-Adenosyl-L-homocysteine + proton + Menaquinone 8 in the cytosol. S-adenosylmethione:2-demthylmenaquinone methyltransferase (menaquinone 8), encoded by g.207074.CDS.2433 or g.207074.CDS.2528.
- S-Adenosyl-L-methionine + Demethylphylloquinone <-> S-Adenosyl-L-homocysteine + proton + phylloquinone in the cytosol. 2-heptaprenyl-1,4-naphthoquinone methyltransferase (EC 2.1.1.163), encoded by g.207074.CDS.2433 or g.207074.CDS.2528.
- chorismate <-> Isochorismate in the cytosol. isochorismate synthase (EC 5.4.4.2), encoded by g.207074.CDS.2836 or g.207074.CDS.2836 or g.207074.CDS.2836.
- 2-Oxoglutarate + proton + Isochorismate -> 2-Succinyl-5-enolpyruvyl-6-hydroxy-3-cyclohexene-1-carboxylate + carbon dioxide in the cytosol. 2-succinyl-5-enolpyruvyl-6-hydroxy-3-cyclohexene-1-carboxylic-acid synthase, encoded by g.207074.CDS.2765.
- 2-Octaprenyl-6-methoxyphenol + 2 ATP + 3 Water + Nicotinamide adenine dinucleotide -> 2-Octaprenyl-6-methoxy-1,4-benzoquinol + 2 ADP + 3 proton + Nicotinamide adenine dinucleotide - reduced + 2 hydrogenphosphate in the cytosol. 2-octaprenyl-6-methoxyphenol hydroxylase (anaerobic), no gene assigned.
- 2-Octaprenyl-6-methoxy-1,4-benzoquinol + S-Adenosyl-L-methionine -> 2-Octaprenyl-3-methyl-6-methoxy- 1,4-benzoquinol + S-Adenosyl-L-homocysteine + proton in the cytosol. 2-Octaprenyl-6-methoxy-benzoquinol methylase (EC 2.1.1.201), no gene assigned.
- 2-Octaprenyl-3-methyl-6-methoxy- 1,4-benzoquinol + 2 ATP + 3 Water + Nicotinamide adenine dinucleotide -> 2-Octaprenyl-3-methyl-5-hydroxy-6-methoxy-1,4-benzoquinol + 2 ADP + 3 proton + Nicotinamide adenine dinucleotide - reduced + 2 hydrogenphosphate in the cytosol. 2-Octaprenyl-3-methyl-6-methoxy-1,4-benzoquinol hydroxylase (anaerobic), no gene assigned.
- 2-Octaprenyl-3-methyl-5-hydroxy-6-methoxy-1,4-benzoquinol + S-Adenosyl-L-methionine -> S-Adenosyl-L-homocysteine + proton + Ubiquinol-8 in the cytosol. 3-Dimethylubiquinonol 3-methyltransferase (EC 2.1.1.64), no gene assigned.
- 2-Octaprenylphenol + 2 ATP + 3 Water + Nicotinamide adenine dinucleotide -> 2-Octaprenyl-6-hydroxyphenol + 2 ADP + 3 proton + Nicotinamide adenine dinucleotide - reduced + 2 hydrogenphosphate in the cytosol. 2-Octaprenylphenol hydroxylase (anaerobic), no gene assigned.
- 2-Succinyl-6-hydroxy-2,4-cyclohexadiene-1-carboxylate -> Water + o-Succinylbenzoate in the cytosol. O-succinylbenzoate-CoA synthase (EC 4.2.1.113), encoded by g.207074.CDS.2926.
- ATP + Coenzyme A + o-Succinylbenzoate -> AMP + Diphosphate + O-Succinylbenzoyl-CoA in the cytosol. o-succinylbenzoate-CoA ligase (EC 6.2.1.26), encoded by g.207074.CDS.2456.
- O-Succinylbenzoyl-CoA -> Coenzyme A + 1,4-Dihydroxy-2-naphthoate in the cytosol. naphthoate synthase (EC 4.1.3.36), encoded by g.207074.CDS.2218.
- 1,4-Dihydroxy-2-naphthoate + Phytyl diphosphate <-> carbon dioxide + Demethylphylloquinone + proton + Diphosphate in the cytosol. 1,4-dihydroxy-2-naphthoate octaprenyltransferase (EC 2.5.1.74), encoded by g.207074.CDS.1485.
- 1,4-Dihydroxy-2-naphthoate + proton + all-trans-Octaprenyl diphosphate -> 2-Demethylmenaquinol 8 + carbon dioxide + Diphosphate in the cytosol. 1,4-dihydroxy-2-naphthoate octaprenyltransferase (EC 2.5.1.74), encoded by g.207074.CDS.1485.